One subsystem of Ralstonia_solanacearum_GMI1000_SEED_model (cdanielmachado/carveme_paper), a genome-scale metabolic model of Ralstonia pseudosolanacearum GMI1000: 70 reactions and 100 genes.
The model file names no subsystems; reactions are grouped by the subsystem or pathway that their identifiers have in BiGG, VMH, KEGG or MetaCyc, so a group may be only a fragment of its pathway.

- H2O + ATP => ADP + Phosphate + H+ in the cytosol_0. ATP phosphohydrolase (protein-secreting) (EC 3.6.1.15, 3.6.1.3, 3.6.1.5), encoded by WP_011000498.1 or WP_011000904.1.
- H2O + Guanosine 3',5'-bis(diphosphate) => PPi + GDP in the cytosol_0. guanosine 3 5 bisdiphosphate 3 diphosphohydrolase (EC 3.1.7.2), encoded by RS_RS10800 or WP_043876631.1.
- ATP + AMP + H+ <=> 2 ADP in the cytosol_0. ATP:AMP phosphotransferase (EC 2.7.4.3), encoded by WP_011002448.1 or RS_RS12700.
- H2O + AMP <=> ribose-5-phosphate + Adenine in the cytosol_0. AMP phosphoribohydrolase (EC 3.2.2.4), encoded by WP_011003529.1 or RS_RS18175.
- H2O + Adenosine <=> D-Ribose + Adenine in the cytosol_0. Adenosine ribohydrolase (EC 3.2.2.1, 3.2.2.7, 3.2.2.8), encoded by (RS_RS12775 or WP_011002463.1) or (RS_RS00470 or WP_011000060.1).
- H2O + Xanthosine <=> D-Ribose + XAN in the cytosol_0. Xanthosine ribohydrolase (EC 3.2.2.1, 3.2.2.8), encoded by RS_RS12775 or WP_011002463.1.
- H2O + Inosine <=> D-Ribose + HYXN in the cytosol_0. Inosine ribohydrolase (EC 3.2.2.1, 3.2.2.2, 3.2.2.8), encoded by WP_011002463.1 or RS_RS12775.
- H2O + Guanosine <=> D-Ribose + Guanine in the cytosol_0. Guanosine ribohydrolase (EC 3.2.2.1, 3.2.2.8), encoded by WP_011002463.1 or RS_RS12775.
- Phosphate + Guanosine <=> Guanine + Ribose 1-phosphate in the cytosol_0. guanosine phosphate alpha D ribosyltransferase (EC 2.4.2.1, 2.4.2.15), encoded by RS_RS06890 or WP_011002365.1.
- PRPP + Guanine => PPi + H+ + GMP in the cytosol_0. GMP diphosphate 5 phospho alpha D ribosyltransferase (EC 2.4.2.22, 2.4.2.7, 2.4.2.8), encoded by (RS_RS14060 or NY025_RS11245 [WP_011002719.1]) or RS_RS06145.
- H2O + cGMP <=> H+ + GMP in the cytosol_0. Guanosine 3',5'-cyclic phosphate 5'-nucleotidohydrolase (EC 3.1.4.17, 3.1.4.35), encoded by RS_RS09060 or RS_RS19730.
- ATP + H+ + GMP <=> ADP + GDP in the cytosol_0. ATP GMP phosphotransferase (EC 2.7.4.8), encoded by (gmk [WP_011002084.1] or RS_RS10810) or (RS_RS10810 or gmk [WP_011002084.1]).
- Phosphate + Deoxyguanosine <=> Guanine + deoxyribose-1-phosphate in the cytosol_0. Deoxyguanosine:orthophosphate ribosyltransferase (EC 2.4.2.1, 2.4.2.4), encoded by RS_RS06890.
- H2O + H+ + Guanine => NH3 + XAN in the cytosol_0. Guanine aminohydrolase (EC 3.5.4.3), encoded by (RS_RS10630 or RS_RS10530 or WP_011002030.1) or (RS_RS10525 or WP_011002029.1).
- H2O + NAD + HYXN <=> NADH + H+ + XAN in the cytosol_0. hypoxanthine NAD plus oxidoreductase (EC 1.17.1.4), encoded by RS_RS10515 or RS_RS10510 or RS_RS10510.
- H2O + NAD + XAN => NADH + H+ + Urate in the cytosol_0. xanthine:NAD+ oxidoreductase (EC 1.1.1.204, 1.17.1.4), encoded by RS_RS10510 and RS_RS10515 and RS_RS10510.
- PRPP + XAN => PPi + H+ + XMP in the cytosol_0. XMP:pyrophosphate phosphoribosyltransferase (EC 2.4.2.22, 2.4.2.8), encoded by (RS_RS14060 or NY025_RS11245 [WP_011002719.1]) or RS_RS06145.
- H2O + NAD + IMP <=> NADH + H+ + XMP in the cytosol_0. IMP:NAD+ oxidoreductase (EC 1.1.1.205), encoded by RS_RS07170 or (WP_011001378.1 or WP_028852660.1).
- Phosphate + Xanthosine <=> XAN + Ribose 1-phosphate in the cytosol_0. Xanthosine:orthophosphate ribosyltransferase (EC 2.4.2.-, 2.4.2.1), encoded by RS_RS06890 or RS_RS21120.
- Phosphate + Inosine <=> HYXN + Ribose 1-phosphate in the cytosol_0. inosine phosphate alpha D ribosyltransferase (EC 2.4.2.1, 2.4.2.15), encoded by RS_RS06890 or WP_011002365.1.
- PRPP + HYXN => PPi + H+ + IMP in the cytosol_0. IMP diphosphate phospho D ribosyltransferase (EC 2.4.2.8), encoded by NY025_RS11245 [WP_011002719.1] or RS_RS14060.
- GTP + L-Aspartate + IMP => Phosphate + GDP + 2 H+ + Adenylosuccinate in the cytosol_0. IMP:L-aspartate ligase (GDP-forming) (EC 6.3.4.4), encoded by RS_RS06140 or WP_011001175.1.
- Adenylosuccinate <=> AMP + Fumarate in the cytosol_0. N6 1 2 dicarboxyethylAMP AMP lyase fumarate forming (EC 4.3.2.2), encoded by (WP_011002627.1 or RS_RS13610) or (RS_RS13610 or WP_011002627.1).
- SAICAR <=> H+ + Fumarate + AICAR in the cytosol_0. 1 5 Phosphoribosyl 5 amino 4 N succinocarboxamide imidazole AMP lyase (EC 4.3.2.2), encoded by (RS_RS13610 or WP_011002627.1) or (WP_011002627.1 or RS_RS13610).
- 10-Formyltetrahydrofolate + AICAR <=> Tetrahydrofolate + FAICAR in the cytosol_0. 10 Formyltetrahydrofolate 5 phosphoribosyl 5 amino 4 imidazolecarboxamide formyltransferase (EC 2.1.2.3), encoded by RS_RS02505 and RS_RS02505.
- 10-Formyltetrahydrofolate + GAR <=> H+ + Tetrahydrofolate + N-Formyl-GAR in the cytosol_0. 10 Formyltetrahydrofolate 5 phosphoribosylglycinamide formyltransferase (EC 2.1.2.2), encoded by (WP_011002371.1 or RS_RS12320) or (RS_RS12320 or WP_011002371.1).
- H2O + ATP + L-Glutamine + N-Formyl-GAR => ADP + Phosphate + L-Glutamate + H+ + 5'-Phosphoribosylformylglycinamidine in the cytosol_0. 5 Phosphoribosylformylglycinamide L glutamine amido ligase ADP forming (EC 6.3.5.3), encoded by RS_RS08710 and RS_RS08710 and unknown gene.
- ATP + 5'-Phosphoribosylformylglycinamidine <=> ADP + Phosphate + H+ + AIR in the cytosol_0. 2 Formamido N1 5 phosphoribosylacetamidine cyclo ligase ADP forming (EC 6.3.3.1), encoded by (RS_RS13145 or WP_011002533.1) or (WP_011002533.1 or RS_RS13145).
- H2O + IMP <=> FAICAR in the cytosol_0. IMP 1,2-hydrolase (decyclizing) (EC 2.1.2.3, 3.5.4.10), encoded by RS_RS02505 and RS_RS02505.
- H2O + AMP + H+ <=> NH3 + IMP in the cytosol_0. AMP aminohydrolase (EC 3.5.4.17, 3.5.4.6), encoded by RS_RS09195.
- Phosphate + Deoxyinosine <=> HYXN + deoxyribose-1-phosphate in the cytosol_0. Deoxyinosine:orthophosphate ribosyltransferase (EC 2.4.2.1, 2.4.2.4), encoded by RS_RS06890.
- Phosphate + Deoxyadenosine <=> Adenine + deoxyribose-1-phosphate in the cytosol_0. Deoxyadenosine:orthophosphate ribosyltransferase (EC 2.4.2.1), encoded by RS_RS06890.
- PRPP + Adenine => PPi + AMP + H+ in the cytosol_0. AMP diphosphate phospho D ribosyltransferase (EC 2.4.2.7, 2.4.2.8), encoded by RS_RS02065 or WP_043876535.1.
- Phosphate + Adenosine <=> Adenine + Ribose 1-phosphate in the cytosol_0. Adenosine phosphate alpha D ribosyltransferase (EC 2.4.2.1), encoded by RS_RS06890.
- H+ + 5'-Phosphoribosyl-4-carboxy-5-aminoimidazole => CO2 + AIR in the cytosol_0. 1-(5-Phospho-D-ribosyl)-5-amino-4-imidazolecarboxylate carboxy-lyase (EC 4.1.1.21), encoded by (RS_RS02885 and RS_RS02880) or RS_RS02885 or RS_RS02880.
- GTP + trdrd => H2O + dGTP + trdox in the cytosol_0. 2 Deoxyguanosine 5 triphosphate oxydized thioredoxin 2 oxidoreductase (EC 1.17.4.2), encoded by RS_RS21760.
- H2O + dGTP <=> Deoxyguanosine + Triphosphate in the cytosol_0. dGTP triphosphohydrolase (EC 3.1.5.1), encoded by WP_011002873.1.
- ATP + Deoxyguanosine <=> ADP + H+ + dGMP in the cytosol_0. ATP:deoxyguanosine 5'-phosphotransferase (EC 2.7.1.113), encoded by (RS_RS13175 and RS_RS13175) or RS_RS13175.
- ATP + H+ + dGMP <=> ADP + dGDP in the cytosol_0. ATP:(d)GMP phosphotransferase (EC 2.7.4.12, 2.7.4.8), encoded by (gmk [WP_011002084.1] or RS_RS10810) or (gmk [WP_011002084.1] or RS_RS10810).
- ATP + dGDP <=> ADP + dGTP in the cytosol_0. ATP dGDP phosphotransferase (EC 2.7.4.6), encoded by RS_RS06065 or WP_011001161.1.
- H2O + Allantoate <=> Urea + Ureidoglycolate in the cytosol_0. Allantoate amidinohydrolase (EC 3.5.3.4), encoded by (RS_RS16405 or WP_011003159.1) or WP_043876651.1.
- H2O + 2 H+ + Urea => CO2 + 2 NH3 in the cytosol_0. Urea amidohydrolase (EC 3.5.1.5), encoded by (RS_RS10200 and RS_RS10195 and RS_RS10210) or ((RS_RS10180 or WP_011001964.1) and (RS_RS10190 or WP_011001966.1) and RS_RS10215 and (WP_020832258.1 or RS_RS10185)).
- H2O + 2 H+ + Ureidoglycolate => CO2 + 2 NH3 + Glyoxalate in the cytosol_0. S ureidoglycolate amidohydrolase decarboxylating (EC 3.5.1.116, 3.5.3.19), encoded by RS_RS16400 or WP_016722429.1.
- <=>. ATP ADP phosphatransferase, encoded by WP_011001161.1.
- H2O + L-Glutamine + PRPP => PPi + L-Glutamate + H+ + 5-Phosphoribosylamine in the cytosol_0. 5 phosphoribosylamine diphosphate phospho alpha D ribosyltransferase glutamate amidating (EC 2.4.2.14), encoded by (RS_RS09930 or WP_011001912.1) or (RS_RS20385 or RS_RS14445).
- ATP + Glycine + 5-Phosphoribosylamine => ADP + Phosphate + H+ + GAR in the cytosol_0. 5-Phospho-D-ribosylamine:glycine ligase (ADP-forming) (EC 6.3.4.13), encoded by RS_RS10995 or WP_011002119.1.
- ATP + GDP <=> ADP + GTP in the cytosol_0. ATP GDP phosphotransferase (EC 2.7.4.6), encoded by RS_RS06065 or WP_011001161.1.
- H2O + AppppA => 2 ADP in the cytosol_0. P1 P4 bis5 adenosyl tetraphosphate nucleotidebisphosphohydrolase (EC 3.6.1.41), encoded by RS_RS03425.
- ATP + L-Aspartate + 5'-Phosphoribosyl-4-carboxy-5-aminoimidazole => ADP + Phosphate + H+ + SAICAR in the cytosol_0. 1 5 Phosphoribosyl 5 amino 4 carboxyimidazole L aspartate ligase ADP forming (EC 6.3.2.6), encoded by RS_RS02875 or (RS_RS13145 or WP_011002533.1).
- ATP + IDP <=> ADP + ITP in the cytosol_0. ATP IDP phosphotransferase (EC 2.7.4.6), encoded by RS_RS06065 or WP_011001161.1.
- H2O + ADPribose => AMP + 2 H+ + ribose-5-phosphate in the cytosol_0. ADPribose ribophosphohydrolase (EC 3.6.1.-, 3.6.1.13, 3.6.1.21), encoded by RS_RS21115 or RS_RS04065 or RS_RS10270 or WP_011004133.1 or WP_011001982.1 or WP_011001560.1.
- ATP + Deoxyadenosine <=> ADP + H+ + dAMP in the cytosol_0. ATP:deoxyadenosine 5'-phosphotransferase (EC 2.7.1.76), encoded by RS_RS13175 and RS_RS13175.
- ATP + H+ + dAMP <=> ADP + dADP in the cytosol_0. ATP dAMP phosphotransferase (EC 2.7.4.11, 2.7.4.3), encoded by WP_011002448.1 or RS_RS12700.
- ATP + dADP <=> ADP + dATP in the cytosol_0. ATP dADP phosphotransferase (EC 2.7.4.6), encoded by RS_RS06065 or WP_011001161.1.
- ADP + trdrd => H2O + dADP + trdox in the cytosol_0. 2 Deoxyadenosine 5 diphosphate oxidized thioredoxin 2 oxidoreductase (EC 1.17.4.1), encoded by RS_RS14020 or RS_RS14025.
- ATP + Sulfate <=> PPi + APS in the cytosol_0. ATP:sulfate adenylyltransferase (EC 2.7.7.4), encoded by RS_RS12155 or RS_RS12150.
- ATP + APS <=> ADP + 3-phosphoadenylylsulfate + H+ in the cytosol_0. ATP:adenylylsulfate 3'-phosphotransferase (EC 2.7.1.25), encoded by RS_RS17945 or RS_RS15910.
- ATP + GTP <=> AMP + 2 H+ + Guanosine 5'-triphosphate,3'-diphosphate in the cytosol_0. ATP GTP 3 diphosphotransferase (EC 2.7.6.5), encoded by RS_RS07930 or RS_RS10800 or WP_011001519.1.
- ATP => PPi + H+ + cAMP in the cytosol_0. ATP diphosphate lyase cyclizing 3 5 cyclic AMP forming (EC 4.6.1.1), encoded by (WP_011002792.1 or RS_RS06965 or WP_011001338.1 or RS_RS14455) or (RS_RS06965 or WP_011001338.1 or WP_011002792.1 or RS_RS14455).
- H2O + cAMP <=> AMP + H+ in the cytosol_0. Adenosine 3',5'-phosphate 5'-nucleotidohydrolase (EC 3.1.4.17, 3.1.4.53), encoded by RS_RS19730 or RS_RS09060.
- H2O + 2',3'-Cyclic AMP => H+ + 3'-AMP in the cytosol_0. 2',3'-Cyclic AMP 3'-nucleotidohydrolase (EC 3.1.4.16), encoded by RS_RS16850.
- H2O + 2',3'-Cyclic GMP => H+ + Gp in the cytosol_0. 2',3'-Cyclic GMP 3'-nucleotidohydrolase (EC 3.1.4.16), encoded by RS_RS16850.
- ATP + Adenosine <=> ADP + AMP + H+ in the cytosol_0. ATP:adenosine 5'-phosphotransferase (EC 2.7.1.20, 2.7.1.74), encoded by RS_RS14145 or WP_011002734.1.
- GDP + trdrd => H2O + dGDP + trdox in the cytosol_0. 2 Deoxyguanosine 5 diphosphate oxidized thioredoxin 2 oxidoreductase (EC 1.17.4.1), encoded by RS_RS14020 or RS_RS14025.
- H2O + 5-Hydroxyisourate => H+ + 5-Hydroxy-2-oxo-4-ureido-2,5-dihydro-1H-imidazole-5-carboxylate in the cytosol_0. 5-Hydroxyisourate amidohydrolase (EC 3.5.2.17), encoded by WP_011000634.1 or WP_011000448.1 or RS_RS02420 or RS_RS03415.
- 5-Hydroxy-2-oxo-4-ureido-2,5-dihydro-1H-imidazole-5-carboxylate => CO2 + (R)-Allantoin in the cytosol_0. rxn04457, encoded by unknown gene.
- ATP + dIDP <=> ADP + dITP in the cytosol_0. ATP dIDP phosphotransferase (EC 2.7.4.6), encoded by WP_011001161.1.
- H2O + H+ + Deoxyadenosine => NH3 + Deoxyinosine in the cytosol_0. Deoxyadenosine aminohydrolase (EC 3.5.4.4), encoded by WP_011002029.1 or RS_RS10525.
- H2O + H+ + Adenosine => NH3 + Inosine in the cytosol_0. Adenosine aminohydrolase (EC 3.5.4.4), encoded by RS_RS10525 or WP_011002029.1.
- ATP + trdrd => H2O + dATP + trdox in the cytosol_0. 2 Deoxyadenosine 5 triphosphate oxydized thioredoxin 2 oxidoreductase (EC 1.17.4.2), encoded by RS_RS21760.

Genes: NY025_RS11245, RS_RS14060, WP_011000498.1, WP_011000904.1, RS_RS06890, WP_011002365.1, WP_011002627.1, RS_RS13610, RS_RS10515, RS_RS10510, RS_RS19730, RS_RS09060, RS_RS17945, RS_RS15910, RS_RS10800, WP_043876631.1, RS_RS16400, WP_016722429.1, WP_011002448.1, RS_RS12700, WP_011003529.1, RS_RS18175, RS_RS02885, RS_RS02880, RS_RS21760, RS_RS16405, WP_011003159.1, WP_043876651.1, WP_011001161.1, RS_RS13175, RS_RS12775, WP_011002463.1, RS_RS00470, WP_011000060.1, RS_RS02065, WP_043876535.1, RS_RS09930, WP_011001912.1, RS_RS20385, RS_RS14445, RS_RS06065, RS_RS06140, WP_011001175.1, WP_011002873.1, RS_RS03425, gmk, RS_RS10810, RS_RS06145, RS_RS02875, RS_RS13145, WP_011002533.1, RS_RS02505, RS_RS21115, RS_RS04065, RS_RS10270, WP_011004133.1, WP_011001982.1, WP_011001560.1, RS_RS10995, WP_011002119.1, RS_RS14020, RS_RS14025, RS_RS12155, RS_RS12150, RS_RS07930, WP_011001519.1, WP_011002792.1, RS_RS06965, WP_011001338.1, RS_RS14455, RS_RS10200, RS_RS10195, RS_RS10210, RS_RS10180, WP_011001964.1, RS_RS10190, WP_011001966.1, RS_RS10215, WP_020832258.1, RS_RS10185, RS_RS16850, RS_RS07170, WP_011001378.1, WP_028852660.1, RS_RS08710, RS_RS14145, WP_011002734.1, RS_RS09195, RS_RS21120, WP_011000634.1, WP_011000448.1, RS_RS02420, RS_RS03415, RS_RS10630, RS_RS10530, WP_011002030.1, RS_RS10525, WP_011002029.1, WP_011002371.1, RS_RS12320

Subsystem: Purine metabolism